One subsystem of SRR9220647.asm1 (Gibbons-Lab/2021_microbiome_course_data), a genome-scale metabolic model of an organism or community that the file does not name: 4 reactions and 5 genes.
The model file names no subsystems; reactions are grouped by the subsystem or pathway that their identifiers have in BiGG, VMH, KEGG or MetaCyc, so a group may be only a fragment of its pathway.

1. Aldehyde dehydrogenase  formaldehyde  NAD, EC 1.2.1.46
   Formaldehyde + H2O + NAD+ → Formate + 2 H+ + NADH  (cytosol)
   Genes: k141_139_20 or k141_44_18

2. CYTBD2
   2 H+ [cytosol] + Menaquinol 8 [cytosol] + 0.5 O2 [cytosol] → H2O [cytosol] + 2 H+ [extracellular space] + Menaquinone 8 [cytosol]
   Genes: k141_195_26

3. CMCBTFL
   Carboxymycobactin T (R=8 carbon, final carbon is carboxyl group) [cytosol] + Iron (Fe3+) [extracellular space] → Iron(III) chelated carboxymycobactin T (R=8 carbon, final carbon is carboxyl group) [cytosol]
   Genes: k141_174_10 and k141_28_13

4. CMCBTFU
   Iron(III) chelated carboxymycobactin T (R=8 carbon, final carbon is carboxyl group) → Carboxymycobactin T (R=8 carbon, final carbon is carboxyl group) + Iron (Fe3+) + H+  (cytosol)
   Genes: k141_174_10 and k141_28_13

Genes: k141_139_20, k141_44_18, k141_174_10, k141_28_13, k141_195_26

Subsystem: Redox Metabolism